AGORA2 Staphylococcus aureus subsp aureus M899: Phenylalanine metabolism
Organism: Staphylococcus aureus subsp aureus M899
11 reactions and 11 genes.

1. 3-deoxy-D-arabino-heptulosonate 7-phosphate synthetase (DDPA), EC 4.1.2.15
   D-Erythrose 4-phosphate + H2O + Phosphoenolpyruvate -> 2-Dehydro-3-deoxy-D-arabino-heptonate 7-phosphate + phosphate  (cytosol)
   Genes: SAWG_RS14200 and unknown genes

2. 3-dehydroquinate synthase (DHQS), EC 4.2.3.4
   2-Dehydro-3-deoxy-D-arabino-heptonate 7-phosphate -> 3-Dehydroquinate + phosphate  (cytosol)
   Genes: SAWG_RS12850

3. 3-dehydroquinate dehydratase, irreversible (DHQTi), EC 4.2.1.10
   3-Dehydroquinate -> 3-Dehydroshikimate + H2O  (cytosol)
   Genes: SAWG_RS09925

4. shikimate dehydrogenase (SHK3Dr), EC 1.1.1.25
   3-Dehydroshikimate + H+ + NADPH <-> NADP+ + Shikimate  (cytosol)
   Genes: SAWG_RS13565

5. shikimate kinase (SHKK), EC 2.7.1.71
   ATP + Shikimate -> ADP + H+ + Shikimate 5-phosphate  (cytosol)
   Genes: 585159.3.1612_1.peg

6. 3-phosphoshikimate 1-carboxyvinyltransferase (PSCVT), EC 2.5.1.19
   Phosphoenolpyruvate + Shikimate 5-phosphate <-> 5-O-(1-Carboxyvinyl)-3-phosphoshikimate + phosphate  (cytosol)
   Genes: 585159.3.1524_6.peg

7. chorismate synthase (CHORS), EC 4.2.3.5
   5-O-(1-Carboxyvinyl)-3-phosphoshikimate -> chorismate + phosphate  (cytosol)
   Genes: 585159.3.1526.peg

8. chorismate mutase (CHORM), EC 5.4.99.5
   chorismate -> Prephenate  (cytosol)
   Genes: 585159.3.1804_10.peg

9. L-arogenate:2-oxoglutarate aminotransferase (LARGNAT), EC 2.6.1.57
   L-Arogenate + Oxaloacetate <-> L-aspartate + Prephenate  (cytosol)
   Genes: 585159.3.2008_21.peg or 585159.3.843_17.peg

10. prephenate dehydratase (PPNDH), EC 4.2.1.51
   H+ + Prephenate -> CO2 + H2O + keto-phenylpyruvate  (cytosol)
   Genes: 585159.3.1987_13.peg

11. Phenylalanine Transaminase (PHETA1), EC 2.6.1.1, 2.6.1.42, 2.6.1.5, 2.6.1.57, 2.6.1.58, 2.6.1.9
   2-Oxoglutarate + L-phenylalanine <-> L-glutamate + keto-phenylpyruvate  (cytosol)
   Genes: 585159.3.2008_21.peg or 585159.3.843_17.peg